AGORA2 Bacillus thuringiensis serovar pondicheriensis BGSC 4BA1: Drug metabolism
Organism: Bacillus thuringiensis serovar pondicheriensis BGSC 4BA1
8 reactions and 10 genes.

reaction | equation | compartment | EC | gene rule | PMID
5-aminosalicylic acid acetylation | 5-Aminosalicylic Acid (Mesalamine) + Acetyl-CoA => N-Acetyl-5-Aminosalicylic Acid + Coenzyme A | cytosol | - | 527029.3.4288_48.peg | -
Glycerone Phosphate Phosphohydrolase (Fostamatinib) | O2 [extracellular space] + R788 (Fostamatinib) [extracellular space] => Carbon dioxide [extracellular space] + proton [cytosol] + hydrogenphosphate [cytosol] + R406 [extracellular space] | several | - | 527029.3.3721.peg or 527029.3.5194.peg | -
Chloramphenicol Microbiota nitroreduction | Chloramphenicol + proton + Nicotinamide adenine dinucleotide phosphate - reduced <=> Water + Nicotinamide adenine dinucleotide phosphate + Nitrosochloramphenicol | cytosol | - | 527029.3.1423.peg or 527029.3.3758.peg or 527029.3.3913.peg | -
Clonazepam Microbiota nitroreduction | Clonazepam + 3 proton + 3 Nicotinamide adenine dinucleotide phosphate - reduced <=> 7-Aminoclonazepam + 2 Water + 3 Nicotinamide adenine dinucleotide phosphate | cytosol | - | 527029.3.1423.peg or 527029.3.3758.peg or 527029.3.3913.peg | -
Cytidine Deaminase (Gemcitabine) | Gemcitabine + Water + proton => 2,2-Difluorodeoxyuridine + Ammonium | cytosol | - | 527029.3.2562.peg or 527029.3.5147.peg | -
Cytosine Deaminase (5-Fluorocytosine) | 5-Fluorocytosine + Water + proton => 5-Fluorouracil + Ammonium | cytosol | - | 527029.3.5355.peg or 527029.3.5356.peg | -
5-aminosalicylic acid acetylation | Acetyl-CoA + Isoniazid <=> N-Acetylisoniazid + Coenzyme A | cytosol | - | 527029.3.4288_48.peg | -
Nitrazepam Microbiota nitroreduction | 3 proton + 3 Nicotinamide adenine dinucleotide phosphate - reduced + Nitrazepam, Benzalin, Neozepam <=> 7-Amino Nitrozepam + 2 Water + 3 Nicotinamide adenine dinucleotide phosphate | cytosol | - | 527029.3.1423.peg or 527029.3.3758.peg or 527029.3.3913.peg | -

Genes: 527029.3.4288_48.peg, 527029.3.3721.peg, 527029.3.5194.peg, 527029.3.1423.peg, 527029.3.3758.peg, 527029.3.3913.peg, 527029.3.2562.peg, 527029.3.5147.peg, 527029.3.5355.peg, 527029.3.5356.peg